Mannan Metabolism in an organism or community that the file does not name
Subsystem of SRR9206447.asm1 (Gibbons-Lab/2021_microbiome_course_data), a genome-scale metabolic model of an organism or community that the file does not name. It holds 3 reactions and 1 gene.
The model file names no subsystems; reactions are grouped by the subsystem or pathway that their identifiers have in BiGG, VMH, KEGG or MetaCyc, so a group may be only a fragment of its pathway.

1. Mannase
   H2O + Mannotetraose => D-Mannose + Mannotriose (beta-1,4)  (cytosol)
   Genes: k141_17_326

2. Mannase
   H2O + Mannotriose (beta-1,4) => D-Mannose + Mannobiose (beta-1,4)  (cytosol)
   Genes: k141_17_326

3. Mannase
   H2O + Mannobiose (beta-1,4) => 2 D-Mannose  (cytosol)
   Genes: k141_17_326